# Phenylalanine metabolism - Bacillus amyloliquefaciens TA208
KEGG pathway baz00360
Organism: Bacillus amyloliquefaciens TA208 (Prokaryotes > Bacteria > Bacilli > Bacillus)
Genes are placed on KEGG's reference pathway by orthology. The organism may not use every step.
Class: Metabolism > Amino acid metabolism

## Reactions
(3S)-3-Hydroxyadipyl-CoA => 3-Oxoadipyl-CoA. (3S)-3-Hydroxyadipyl-CoA + NAD+ <=> 3-Oxoadipyl-CoA + NADH + H+ (R06941, EC 1.1.1.157). Catalysed by 3-hydroxybutyryl-CoA dehydrogenase: mmgB (BAMTA208_12385).
Phenylpyruvate <=> L-Phenylalanine. L-Phenylalanine + 2-Oxoglutarate <=> Phenylpyruvate + L-Glutamate (R00694, EC 2.6.1.1, 2.6.1.9). Catalysed by aspartate aminotransferase: aspB (BAMTA208_05785); histidinol-phosphate aminotransferase: hisC (BAMTA208_05655); aspartate aminotransferase: yhdR (BAMTA208_04465).
D-Phenylalanine <=> Phenylpyruvate. D-Phenylalanine + 2-Oxoglutarate <=> Phenylpyruvate + D-Glutamate (R01582, EC 2.6.1.21). Catalysed by D-alanine transaminase: dat (BAMTA208_04515).
